AGORA2 Escherichia coli O157 H7 str EC4115: genome-scale metabolic model of Escherichia coli O157 H7 str EC4115 (version 2.01)
AGORA2 reconstructs the metabolism of human-associated microbes: drafts from KBase/ModelSEED refined with the DEMETER pipeline (Heinken et al. 2023, PMID 36658342).

The model has 3162 reactions, 2591 metabolites and 895 genes. Metabolites by compartment: cytosol 1487, extracellular space 552, periplasm 552.

Subsystems (reactions, genes):
- Transport, periplasmatic: 1139, 0
- Exchange/demand reaction: 574, 105
- Glycerophospholipid metabolism: 190, 31
- Drug metabolism: 184, 5
- Fatty acid synthesis: 126, 10
- Nucleotide interconversion: 77, 47
- Arginine and proline metabolism: 36, 36
- Cell wall biosynthesis: 36, 22
- Reactions with no subsystem: 36, 14
- Glycolysis/gluconeogenesis: 33, 42
- Lipopolysaccharide biosynthesis: 30, 22
- Valine, leucine, and isoleucine metabolism: 29, 28
- Ubiquinone and other terpenoid-quinone biosynthesis: 27, 17
- Phenylalanine metabolism: 25, 24
- Pentose phosphate pathway: 25, 19
- Folate metabolism: 24, 19
- Citric acid cycle: 23, 31
- Pyruvate metabolism: 23, 31
- Pyrimidine synthesis: 23, 17
- Methionine and cysteine metabolism: 22, 22
- Starch and sucrose metabolism: 20, 14
- Glycine, serine, alanine, and threonine metabolism: 20, 23
- Vitamin B12 metabolism: 19, 13
- Fructose and mannose metabolism: 19, 22
- Peptide metabolism: 18, 9
- NAD metabolism: 18, 16
- Biotin metabolism: 17, 9
- Terpenoid backbone biosynthesis: 16, 9
- Lysine metabolism: 15, 11
- Vitamin B6 metabolism: 14, 15
- Purine catabolism: 14, 15
- Pentose and glucuronate interconversions: 14, 14
- Thiamine metabolism: 14, 14
- Vitamin B2 metabolism: 14, 13
- Glutamate metabolism: 13, 15
- Aminosugar metabolism: 13, 13
- Purine synthesis: 13, 11
- Histidine metabolism: 13, 10
- Glyoxylate and dicarboxylate metabolism: 13, 20
- CoA synthesis: 12, 11
- Pyrimidine catabolism: 12, 7
- Propanoate metabolism: 11, 12
- Tryptophan metabolism: 11, 12
- Fatty acid oxidation: 10, 10
- Alanine and aspartate metabolism: 10, 12
- Heme synthesis: 9, 8
- Butanoate metabolism: 8, 7
- Glutathione metabolism: 8, 14
- Galactose metabolism: 8, 9
- Urea cycle: 7, 10
- Sulfur metabolism: 7, 9
- Ascorbate and aldarate metabolism: 6, 4
- Nitrogen metabolism: 6, 3
- Tyrosine metabolism: 5, 6
- Unassigned: 5, 3
- Nucleotide salvage pathway: 4, 4
- Others: 4, 4
- Cholesterol metabolism: 4, 3
- Bile acid metabolism: 3, 0
- Tetrahydrobiopterin metabolism: 3, 2
- Plant polysaccharide degradation: 3, 1
- Inositol phosphate metabolism: 3, 1
- ROS detoxification: 3, 8
- Aminobenzoate degradation: 2, 2
- Beta-alanine metabolism: 2, 2
- Biosynthesis of siderophore group nonribosomal peptides: 2, 2
- Nucleotide sugar metabolism: 2, 2
- tRNA Charging: 2, 2
- Carbon fixation pathways in prokaryotes: 1, 2
- Benzoate degradation: 1, 0
- Transport, extracellular: 1, 0
- C5-branched dibasic acid metabolism: 1, 0
- Heparan sulfate degradation: 1, 2
- Miscellaneous: 1, 2
- Squalene and cholesterol synthesis: 1, 1
- Oxidative phosphorylation: 1, 1
- Lipoate metabolism: 1, 1
- Selenoamino acid metabolism: 1, 1
- Naphthalene degradation: 1, 1